536232.3 (emmamglass/PATHGENN): Aminobenzoate degradation
Organism: Clostridium botulinum A2 str. Kyoto
6 reactions and 7 genes.
The model file names no subsystems; reactions are grouped by the subsystem or pathway that their identifiers have in BiGG, VMH, KEGG or MetaCyc, so a group may be only a fragment of its pathway.
The model names genes by KEGG entries, such as asx:CDL62_08255. These are probably homologs, not this organism's own genes.

1. Benzoyl phosphate phosphohydrolase (rxn01034_c), EC 3.6.1.7
   Benzoyl phosphate + H2O => Phosphate + H+ + Benzoate  (cytosol)
   Genes: asx:CDL62_08255

2. 3-hydroxy-5-oxohexanoyl-CoA:acetate CoA-transferase (rxn07623_c), EC 2.8.3.-, 2.8.3.8
   3-Hydroxy-5-oxohexanoate + Acetyl-CoA <=> 3-Hydroxy-5-oxohexanoyl-CoA + Acetate  (cytosol)
   Genes: cby:CLM_3219 or cby:CLM_3218

3. vanillin:NAD oxidoreductase (rxn03969_c), EC 1.2.1.67
   Vanillin + H2O + NAD <=> Vanillate + NADH + 2 H+  (cytosol)
   Genes: phr:C6569_00880

4. Acylamide aminohydrolase (rxn03869_c), EC 3.5.1.4
   Benzamide + H2O => NH3 + Benzoate  (cytosol)
   Genes: vei:Veis_0353 or lagg:B0E33_10030

5. (S)-2-Hydroxy-2-Phenylacetate:Acceptor 2-Oxidoreductase (rxn07479_c), EC 1.1.99.31
   (S)-Mandelate + FMN <=> Benzoylformate + FMNH2  (cytosol)
   Genes: bhm:D558_0941

6. rxn03592 (rxn03592_c), EC 1.14.12.-
   NH3 + Protocatechuate => O2 + 3 H+ + ABEE  (cytosol)

Genes: asx:CDL62_08255, cby:CLM_3219, cby:CLM_3218, phr:C6569_00880, vei:Veis_0353, lagg:B0E33_10030, bhm:D558_0941